Mergem of draft translated to metanetx (mergem v1.1.0) (natJimenez/eukaryo_methods): coenzyme A biosynthesis I (prokaryotic)
Organism: an organism or community that the file does not name
4 reactions and 4 genes.
The model file names no subsystems; reactions are grouped by the subsystem or pathway that their identifiers have in BiGG, VMH, KEGG or MetaCyc, so a group may be only a fragment of its pathway.

- (R)-4'-phosphopantothenate + L-cysteine + CTP -> H+ + (R)-4'-phosphopantothenoyl-L-cysteine + diphosphate + CMP in the cytosol. phosphopantothenate--cysteine ligase, encoded by gp_EGW__ONE____ZERO____SIX____SIX____ONE______FOUR____SIX______ONE__.
- H+ + (R)-4'-phosphopantothenoyl-L-cysteine -> 4'-phosphopantetheine + CO2 in the cytosol. 4'-phosphopantothenoylcysteine decarboxylase, encoded by gp_EGW__ZERO____FOUR____ZERO____ONE____ONE______FOUR____SIX______ONE__.
- H+ + 4'-phosphopantetheine + ATP -> 3'-dephospho-CoA + diphosphate in the cytosol. pantetheine-phosphate adenylyltransferase, encoded by gp_EGW__ZERO____EIGHT____ZERO____FOUR____SEVEN______FOUR____SIX______ONE__.
- 3'-dephospho-CoA + ATP -> H+ + CoA + ADP in the cytosol. dephospho-CoA kinase, encoded by gp_EGW__ZERO____EIGHT____ZERO____FOUR____SEVEN______FOUR____SIX______ONE__ or gp_EGW__ZERO____EIGHT____ONE____NINE____NINE______FOUR____SIX______ONE__.